Reactions with no subsystem in an organism or community that the file does not name
Subsystem of Acacae.tcds.top4.gramPosN.cim8.manual (NoraBeier/cAAMsGEMs_of_SIHUMIx), a genome-scale metabolic model of an organism or community that the file does not name. It holds 10 reactions and 8 genes.

1. Acetyl diaminopimelate deacetylase (ADPDS)
   N6 Acetyl LL 2 6 diaminoheptanedioate + H2O + H+ => LL-2,6-Diaminoheptanedioate + Acetate  (cytosol)

2. Phosphoadenylyl selenate reductase  thioredoxin (ADSELR)
   3'-Phosphoadenylylselenate + Reduced thioredoxin => 2 H+ + Adenosine 3',5'-bisphosphate + Selenite + Oxidized thioredoxin  (cytosol)
   Genes: lcl_CP036345_1_prot_3289 or lcl_CP036345_1_prot_QMW72509_1_2961

3. Alcohol dehydrogenase  forward rxn  ethanol   acetaldehyde (ALCDpp)
   Ethanol + Pyrroloquinoline-quinone => Acetaldehyde + Reduced pyrroloquinoline-quinone  (periplasm)

4. 1 4 dihydroxy 2 naphthoate octaprenyltransferase (DHNAOT_1)
   1,4-Dihydroxy-2-naphthoate + NAD+ + All-trans-Octaprenyl diphosphate => 2-Demethylmenaquinone 8 + CO2 + NADH + Diphosphate  (cytosol)

5. Glutamine synthetase (GLNS_1)
   ATP + L-Glutamate + Ammonia => ADP + L-Glutamine + Phosphate  (cytosol)
   Genes: lcl_CP036345_1_prot_QMW71850_1_2234

6. Biomass reaction (Growth)
   0.000223 10-Formyltetrahydrofolate + 0.513689 L-Alanine + 0.000223 S-Adenosyl-L-methionine + 0.295792 L-Arginine + 0.241055 L-Asparagine + 0.241055 L-Aspartate + 54.1248 ATP + 0.005205 Calcium + 0.005205 Chloride + 0.000576 CoA + 0.0001 Co2+ + 0.133508 CTP + 0.000709 Copper + 0.09158 L-Cysteine + 0.026166 DATP + 0.027017 DCTP + 0.027017 DGTP + 0.026166 DTTP + 0.000223 FAD + 0.006715 Fe2+ + 0.007808 Iron (Fe3+) + 0.26316 L-Glutamine + 0.26316 L-Glutamate + 0.612638 Glycine + 0.001 Glycerol teichoic acid n45 unlinked unsubstituted + 0.001 Glycerol teichoic acid n45 unlinked D ala substituted + 0.001 Glycerol teichoic acid n45 unlinked glucose substituted + 0.215096 GTP + 48.6015 H2O + 0.094738 L-Histidine + 0.290529 L-Isoleucine + 0.195193 Potassium + 0.450531 L-Leucine + 5e-05 Lipoteichoic acid n24 linked glucose substituted + 5e-05 Lipoteichoic acid n24 linked N acetyl D glucosamine + 5e-05 Lipoteichoic acid n24 linked D alanine substituted + 5e-05 Lipoteichoic acid n24 linked unsubstituted + 0.343161 L-Lysine + 0.153686 L-Methionine + 0.008675 Magnesium + 0.000223 5,10-Methylenetetrahydrofolate + 0.000691 Manganese + 0.0001 Menaquinol 8 + 0.001831 NAD+ + 0.000447 NADP+ + 0.01 Peptidoglycan subunit of Bacillus subtilis + 0.185265 L-Phenylalanine + 0.221055 L-Proline + 0.000223 Pyridoxal 5'-phosphate + 0.000223 Riboflavin + 0.215792 L-Serine + 0.004338 Sulfate + 0.000223 5,6,7,8-Tetrahydrofolate + 0.000223 Thiamine diphosphate + 0.253687 L-Threonine + 0.056843 L-Tryptophan + 0.137896 L-Tyrosine + 0.144104 UTP + 0.423162 L-Valine + 0.000341 Zinc + 2e-06 Biotin => 53.95 ADP + 53.95 H+ + 53.9457 Phosphate + 0.773903 Diphosphate + 0.000223 FMN  (cytosol)

7. NADH peroxidase (NADHPO), EC 1.11.1.1
   Hydrogen peroxide + H+ + NADH => 2 H2O + NAD+  (cytosol)
   Genes: lcl_CP036345_1_prot_QMW72028_1_2423 or lcl_CP036345_1_prot_QMW72244_1_2662

8. NADH oxidase (NOX), EC 1.6.3.1, 1.6.3.3
   H+ + NADH + O2 => Hydrogen peroxide + NAD+  (cytosol)
   Genes: lcl_CP036345_1_prot_QMW72244_1_2662 or lcl_CP036345_1_prot_QMW72462_1_2910 or (lcl_CP036345_1_prot_QMW72933_1_3419 and lcl_CP036345_1_prot_QMW72934_1_3420)

9. Trehalose-6-phosphate glycosidase (T6PGD)
   Phosphate + Alpha,alpha'-Trehalose 6-phosphate => Beta D Glucose 1 phosphate + D-Glucose 6-phosphate  (cytosol)

10. HPOXR
   2 Hydrogen peroxide => 2 H2O + O2  (cytosol)

Genes: lcl_CP036345_1_prot_3289, lcl_CP036345_1_prot_QMW72509_1_2961, lcl_CP036345_1_prot_QMW71850_1_2234, lcl_CP036345_1_prot_QMW72028_1_2423, lcl_CP036345_1_prot_QMW72244_1_2662, lcl_CP036345_1_prot_QMW72462_1_2910, lcl_CP036345_1_prot_QMW72933_1_3419, lcl_CP036345_1_prot_QMW72934_1_3420